Lipoic acid metabolism - Staphylococcus aureus subsp. aureus LGA251 (MRSA)
KEGG pathway suf00785
Organism: Staphylococcus aureus subsp. aureus LGA251 (MRSA) (Prokaryotes > Bacteria > Bacilli > Staphylococcus)
Projected from a reference pathway through KEGG orthologs, so not all of it need apply to this organism.
Class: Metabolism > Metabolism of cofactors and vitamins

[Pyruvate oxidation, pyruvate => acetyl-CoA (module M00307, complete in this genome)]
1) Pyruvate + Thiamin diphosphate => 2-(alpha-Hydroxyethyl)thiamine diphosphate. Pyruvate + Thiamin diphosphate <=> 2-(alpha-Hydroxyethyl)thiamine diphosphate + CO2 (R00014, EC 1.2.4.1). Catalysed by pyruvate dehydrogenase E1 component subunit alpha: pdhA (SARLGA251_10060); pyruvate dehydrogenase E1 component subunit beta: pdhB (SARLGA251_10070).
2) 2-(alpha-Hydroxyethyl)thiamine diphosphate + Enzyme N6-(lipoyl)lysine <=> [Dihydrolipoyllysine-residue acetyltransferase] S-acetyldihydrolipoyllysine + Thiamin diphosphate (R03270, EC 1.2.4.1). Catalysed by pyruvate dehydrogenase E1 component subunit alpha: pdhA; pyruvate dehydrogenase E1 component subunit beta: pdhB.
3) [Dihydrolipoyllysine-residue acetyltransferase] S-acetyldihydrolipoyllysine => Acetyl-CoA + Enzyme N6-(dihydrolipoyl)lysine. Acetyl-CoA + Enzyme N6-(dihydrolipoyl)lysine <=> CoA + [Dihydrolipoyllysine-residue acetyltransferase] S-acetyldihydrolipoyllysine (R02569, EC 2.3.1.12). Catalysed by pyruvate dehydrogenase E2 component (dihydrolipoyllysine-residue acetyltransferase): pdhC (SARLGA251_10080).
* Alternative to steps 1-3: Pyruvate => Acetyl-CoA. Pyruvate + CoA + NAD+ <=> Acetyl-CoA + CO2 + NADH + H+ (R00209, EC 1.2.1.104). Catalysed by pyruvate dehydrogenase E1 component subunit alpha: pdhA; pyruvate dehydrogenase E1 component subunit beta: pdhB; dihydrolipoyl dehydrogenase: pdhD (SARLGA251_10090), bfmBC (SARLGA251_14250); pyruvate dehydrogenase E2 component (dihydrolipoyllysine-residue acetyltransferase): pdhC.
4) Enzyme N6-(dihydrolipoyl)lysine <=> Enzyme N6-(lipoyl)lysine. Enzyme N6-(dihydrolipoyl)lysine + NAD+ <=> Enzyme N6-(lipoyl)lysine + NADH + H+ (R07618, EC 1.8.1.4). Catalysed by dihydrolipoyl dehydrogenase: pdhD, bfmBC.

[Glycine cleavage system (module M00621, complete in this genome)]
1) Glycine + Lipoylprotein <=> [Protein]-S8-aminomethyldihydrolipoyllysine + CO2 (R03425, EC 1.4.4.2). Catalysed by glycine cleavage system P protein (glycine dehydrogenase) subunit 1: SARLGA251_14420; glycine cleavage system P protein (glycine dehydrogenase) subunit 2: SARLGA251_14410.
2) [Protein]-S8-aminomethyldihydrolipoyllysine + Tetrahydrofolate <=> Dihydrolipoylprotein + 5,10-Methylenetetrahydrofolate + Ammonia (R04125, EC 2.1.2.10). Catalysed by glycine cleavage system T protein (aminomethyltransferase): gcvT (SARLGA251_14430).
3) Dihydrolipoylprotein <=> Lipoylprotein. Dihydrolipoylprotein + NAD+ <=> Lipoylprotein + NADH + H+ (R03815, EC 1.8.1.4). Catalysed by dihydrolipoyl dehydrogenase: pdhD, bfmBC.
4) From the substrate of step 2: Glycine + Tetrahydrofolate => Ammonia + 5,10-Methylenetetrahydrofolate. Glycine + Tetrahydrofolate + NAD+ <=> 5,10-Methylenetetrahydrofolate + Ammonia + CO2 + NADH + H+ (R01221, EC 1.4.1.27). Catalysed by glycine cleavage system P protein (glycine dehydrogenase) subunit 1: SARLGA251_14420; glycine cleavage system P protein (glycine dehydrogenase) subunit 2: SARLGA251_14410; dihydrolipoyl dehydrogenase: pdhD, bfmBC; glycine cleavage system T protein (aminomethyltransferase): gcvT; glycine cleavage system H protein: gcvH (SARLGA251_07390).

[Lipoic acid biosynthesis, animals and bacteria, octanoyl-ACP => dihydrolipoyl-H => dihydrolipoyl-E2 (module M00883, complete in this genome)]
1) Octanoyl-[acp] => [Glycine cleavage system H]-N6-octanoyl-L-lysine. Octanoyl-[acp] + Glycine cleavage system H <=> [Glycine cleavage system H]-N6-octanoyl-L-lysine + Acyl-carrier protein (R12428, EC 2.3.1.181). Catalysed by lipoyl(octanoyl) transferase: SARLGA251_14390.
2) [Glycine cleavage system H]-N6-octanoyl-L-lysine => Dihydrolipoylprotein. [Glycine cleavage system H]-N6-octanoyl-L-lysine + [Fe-S] cluster scaffold protein carrying a [4Fe-4S]2+ cluster + 2 S-Adenosyl-L-methionine + 2 Reduced [2Fe-2S] ferredoxin + 8 H+ <=> Dihydrolipoylprotein + [Fe-S] cluster scaffold protein + 2 Hydrogen sulfide + 4 Fe2+ + 2 L-Methionine + 2 5'-Deoxyadenosine + 2 Oxidized [2Fe-2S] ferredoxin (R12424, EC 2.8.1.8). Catalysed by lipoyl synthase: lipA (SARLGA251_08430).
3) Dihydrolipoylprotein => Enzyme N6-(dihydrolipoyl)lysine. Dihydrolipoylprotein + Lipoyl-carrier protein E2 <=> Glycine cleavage system H + Enzyme N6-(dihydrolipoyl)lysine (R12432, EC 2.3.1.204). Catalysed by lipoyl-[GcvH]:protein N-lipoyltransferase: SARLGA251_05240.

[Further reactions]
* [Lipoyl-carrier protein E2]-N6-octanoyl-L-lysine => Enzyme N6-(dihydrolipoyl)lysine. [Lipoyl-carrier protein E2]-N6-octanoyl-L-lysine + [Fe-S] cluster scaffold protein carrying a [4Fe-4S]2+ cluster + 2 S-Adenosyl-L-methionine + 2 Reduced [2Fe-2S] ferredoxin + 8 H+ <=> Enzyme N6-(dihydrolipoyl)lysine + [Fe-S] cluster scaffold protein + 2 Hydrogen sulfide + 4 Fe2+ + 2 L-Methionine + 2 5'-Deoxyadenosine + 2 Oxidized [2Fe-2S] ferredoxin (R12423, EC 2.8.1.8). Catalysed by lipoyl synthase: lipA.
* Links Enzyme N6-(dihydrolipoyl)lysine + 2-Methylpropanoyl-CoA and [Dihydrolipoyllysine-residue (2-methylpropanoyl)transferase] S-(2-methylpropanoyl)dihydrolipoyllysine. 2-Methylpropanoyl-CoA + Enzyme N6-(dihydrolipoyl)lysine <=> CoA + [Dihydrolipoyllysine-residue (2-methylpropanoyl)transferase] S-(2-methylpropanoyl)dihydrolipoyllysine (R02662, EC 2.3.1.168). Catalysed by 2-oxoisovalerate dehydrogenase E2 component (dihydrolipoyl transacylase): bfmB (SARLGA251_14220).
* Links Enzyme N6-(dihydrolipoyl)lysine + (S)-2-Methylbutanoyl-CoA and [Dihydrolipoyllysine-residue (2-methylpropanoyl)transferase] S-(2-methylbutanoyl)dihydrolipoyllysine. (S)-2-Methylbutanoyl-CoA + Enzyme N6-(dihydrolipoyl)lysine <=> CoA + [Dihydrolipoyllysine-residue (2-methylpropanoyl)transferase] S-(2-methylbutanoyl)dihydrolipoyllysine (R03174, EC 2.3.1.168). Catalysed by 2-oxoisovalerate dehydrogenase E2 component (dihydrolipoyl transacylase): bfmB.
* Links Enzyme N6-(dihydrolipoyl)lysine + 3-Methylbutanoyl-CoA and [Dihydrolipoyllysine-residue (2-methylpropanoyl)transferase] S-(3-methylbutanoyl)dihydrolipoyllysine. 3-Methylbutanoyl-CoA + Enzyme N6-(dihydrolipoyl)lysine <=> CoA + [Dihydrolipoyllysine-residue (2-methylpropanoyl)transferase] S-(3-methylbutanoyl)dihydrolipoyllysine (R04097, EC 2.3.1.168). Catalysed by 2-oxoisovalerate dehydrogenase E2 component (dihydrolipoyl transacylase): bfmB.
* 2-Oxoglutarate + Thiamin diphosphate => 3-Carboxy-1-hydroxypropyl-ThPP. 2-Oxoglutarate + Thiamin diphosphate <=> 3-Carboxy-1-hydroxypropyl-ThPP + CO2 (R00621, EC 1.2.4.2). Catalysed by 2-oxoglutarate dehydrogenase E1 component: odhA (SARLGA251_13300).
* 3-Carboxy-1-hydroxypropyl-ThPP + Enzyme N6-(lipoyl)lysine <=> [Dihydrolipoyllysine-residue succinyltransferase] S-succinyldihydrolipoyllysine + Thiamin diphosphate (R03316, EC 1.2.4.2). Catalysed by 2-oxoglutarate dehydrogenase E1 component: odhA.
* Links Thiamin diphosphate + 3-Methyl-2-oxobutanoic acid and 2-Methyl-1-hydroxypropyl-ThPP. 3-Methyl-2-oxobutanoic acid + Thiamin diphosphate <=> 2-Methyl-1-hydroxypropyl-ThPP + CO2 (R07599, EC 1.2.4.4). Catalysed by 2-oxoisovalerate dehydrogenase E1 component subunit alpha: bfmBAA (SARLGA251_14240); 2-oxoisovalerate dehydrogenase E1 component subunit beta: bfmBAB (SARLGA251_14230).
* Links 2-Methyl-1-hydroxypropyl-ThPP + Enzyme N6-(lipoyl)lysine and Thiamin diphosphate + [Dihydrolipoyllysine-residue (2-methylpropanoyl)transferase] S-(2-methylpropanoyl)dihydrolipoyllysine. 2-Methyl-1-hydroxypropyl-ThPP + Enzyme N6-(lipoyl)lysine <=> [Dihydrolipoyllysine-residue (2-methylpropanoyl)transferase] S-(2-methylpropanoyl)dihydrolipoyllysine + Thiamin diphosphate (R07600, EC 1.2.4.4). Catalysed by 2-oxoisovalerate dehydrogenase E1 component subunit alpha: bfmBAA; 2-oxoisovalerate dehydrogenase E1 component subunit beta: bfmBAB.
* Links Thiamin diphosphate + 4-Methyl-2-oxopentanoate and 3-Methyl-1-hydroxybutyl-ThPP. 4-Methyl-2-oxopentanoate + Thiamin diphosphate <=> 3-Methyl-1-hydroxybutyl-ThPP + CO2 (R07601, EC 1.2.4.4). Catalysed by 2-oxoisovalerate dehydrogenase E1 component subunit alpha: bfmBAA; 2-oxoisovalerate dehydrogenase E1 component subunit beta: bfmBAB.
* Links 3-Methyl-1-hydroxybutyl-ThPP + Enzyme N6-(lipoyl)lysine and Thiamin diphosphate + [Dihydrolipoyllysine-residue (2-methylpropanoyl)transferase] S-(3-methylbutanoyl)dihydrolipoyllysine. 3-Methyl-1-hydroxybutyl-ThPP + Enzyme N6-(lipoyl)lysine <=> [Dihydrolipoyllysine-residue (2-methylpropanoyl)transferase] S-(3-methylbutanoyl)dihydrolipoyllysine + Thiamin diphosphate (R07602, EC 1.2.4.4). Catalysed by 2-oxoisovalerate dehydrogenase E1 component subunit alpha: bfmBAA; 2-oxoisovalerate dehydrogenase E1 component subunit beta: bfmBAB.
* Links Thiamin diphosphate + (S)-3-Methyl-2-oxopentanoic acid and 2-Methyl-1-hydroxybutyl-ThPP. (S)-3-Methyl-2-oxopentanoic acid + Thiamin diphosphate <=> 2-Methyl-1-hydroxybutyl-ThPP + CO2 (R07603, EC 1.2.4.4). Catalysed by 2-oxoisovalerate dehydrogenase E1 component subunit alpha: bfmBAA; 2-oxoisovalerate dehydrogenase E1 component subunit beta: bfmBAB.
* Links 2-Methyl-1-hydroxybutyl-ThPP + Enzyme N6-(lipoyl)lysine and Thiamin diphosphate + [Dihydrolipoyllysine-residue (2-methylpropanoyl)transferase] S-(2-methylbutanoyl)dihydrolipoyllysine. 2-Methyl-1-hydroxybutyl-ThPP + Enzyme N6-(lipoyl)lysine <=> [Dihydrolipoyllysine-residue (2-methylpropanoyl)transferase] S-(2-methylbutanoyl)dihydrolipoyllysine + Thiamin diphosphate (R07604, EC 1.2.4.4). Catalysed by 2-oxoisovalerate dehydrogenase E1 component subunit alpha: bfmBAA; 2-oxoisovalerate dehydrogenase E1 component subunit beta: bfmBAB.
* [Dihydrolipoyllysine-residue succinyltransferase] S-glutaryldihydrolipoyllysine => Enzyme N6-(dihydrolipoyl)lysine + Glutaryl-CoA. Glutaryl-CoA + Enzyme N6-(dihydrolipoyl)lysine <=> CoA + [Dihydrolipoyllysine-residue succinyltransferase] S-glutaryldihydrolipoyllysine (R02571, EC 2.3.1.61). Catalysed by 2-oxoglutarate dehydrogenase E2 component (dihydrolipoamide succinyltransferase): odhB (SARLGA251_13290).
* [Dihydrolipoyllysine-residue succinyltransferase] S-succinyldihydrolipoyllysine => Succinyl-CoA + Enzyme N6-(dihydrolipoyl)lysine. Succinyl-CoA + Enzyme N6-(dihydrolipoyl)lysine <=> CoA + [Dihydrolipoyllysine-residue succinyltransferase] S-succinyldihydrolipoyllysine (R02570, EC 2.3.1.61). Catalysed by 2-oxoglutarate dehydrogenase E2 component (dihydrolipoamide succinyltransferase): odhB.
* (R)-Lipoate => Lipoyl-AMP. ATP + (R)-Lipoate <=> Diphosphate + Lipoyl-AMP (R07770, EC 6.3.1.20). Catalysed by lipoate---protein ligase: SARLGA251_02890, SARLGA251_09420.
* Octanoic acid => [Lipoyl-carrier protein E2]-N6-octanoyl-L-lysine. ATP + Octanoic acid + Lipoyl-carrier protein E2 <=> [Lipoyl-carrier protein E2]-N6-octanoyl-L-lysine + AMP + Diphosphate (R12429, EC 6.3.1.20). Catalysed by lipoate---protein ligase: SARLGA251_02890, SARLGA251_09420.
* (R)-Lipoate => Lipoylprotein. ATP + (R)-Lipoate + Glycine cleavage system H <=> Lipoylprotein + AMP + Diphosphate (R12433, EC 6.3.1.20). Catalysed by lipoate---protein ligase: SARLGA251_02890, SARLGA251_09420.
* Dihydrolipoate => Dihydrolipoyl-AMP. ATP + Dihydrolipoate <=> Dihydrolipoyl-AMP + Diphosphate (R12434). Catalysed by lipoate---protein ligase: SARLGA251_02890, SARLGA251_09420.
* (R)-Lipoate => Enzyme N6-(lipoyl)lysine. ATP + (R)-Lipoate + Lipoyl-carrier protein E2 <=> Enzyme N6-(lipoyl)lysine + AMP + Diphosphate (R12449, EC 6.3.1.20). Catalysed by lipoate---protein ligase: SARLGA251_02890, SARLGA251_09420.

[Modules complete in this genome]
* Glycine cleavage system (M00621)
* Pyruvate oxidation, pyruvate => acetyl-CoA (M00307)
* Lipoic acid biosynthesis, animals and bacteria, octanoyl-ACP => dihydrolipoyl-H => dihydrolipoyl-E2 (M00883)
